679190.3 (emmamglass/bacterialvaginosis_interactions): Chlorocyclohexane and chlorobenzene degradation
Organism: Hoylesella buccalis ATCC 35310
6 reactions and 2 genes.
The model file names no subsystems; reactions are grouped by the subsystem or pathway that their identifiers have in BiGG, VMH, KEGG or MetaCyc, so a group may be only a fragment of its pathway.
Identifiers like sdj:NCTC13534_00262 are KEGG genes, often of other species, which seem to stand in for this genome's matching genes.

1. rxn03706 (rxn03706_c), EC 1.13.11.2
   4-Chlorocatechol + O2 → 5-Chloro-2-hydroxymuconic semialdehyde + H+  (cytosol)
   Genes: sdj:NCTC13534_00262

2. 4-carboxymethylenebut-2-en-4-olide lactonohydrolase (rxn38509_c), EC 3.1.1.45
   trans-4-Carboxymethylenebut-2-en-4-olide + H2O ⇌ Maleylacetate + H+  (cytosol)
   Genes: thc:TCCBUS3UF1_17280

3. 4-Carboxymethylenebut-2-en-4-olide lactonohydrolase (rxn38059_c), EC 3.1.1.45
   4-Carboxymethylenebut-2-en-4-olide + H2O ⇌ H+ + Maleylacetate  (cytosol)
   Genes: thc:TCCBUS3UF1_17280

4. 4-carboxymethylenebut-2-en-4-olide lactonohydrolase (rxn04650_c), EC 3.1.1.45
   2,5-Dichloro-carboxymethylenebut-2-en-4-olide + H2O → 2,5-Dichloro-4-oxohex-2-enedioate + H+  (cytosol)
   Genes: thc:TCCBUS3UF1_17280

5. 2,3,5-trichlorodienelactone lactonohydrolase (rxn15998_c), EC 3.1.1.45
   2,3,5-Trichlorodienelactone + H2O → 2,3,5-Trichloromaleylacetate + H+  (cytosol)
   Genes: thc:TCCBUS3UF1_17280

6. Protoanemonin lactonohydrolase (rxn03800_c), EC 3.1.1.45
   Protoanemonin + H2O ⇌ cis-Acetylacrylate + H+  (cytosol)
   Genes: thc:TCCBUS3UF1_17280